# Cardiolipin Biosynthesis CL(i-13:0/15:0/20:0/22:0) (SMP0232736)

Organism: Homo sapiens
Category: Metabolite Pathway / Metabolic

## Summary
Cardiolipin (CL) is an important component of the inner mitochondrial membrane where it constitutes about 20% of the total lipid composition. It is essential for the optimal function of numerous enzymes that are involved in mitochondrial energy metabolism (Wikipedia). Cardiolipin biosynthesis occurs mainly in the mitochondria, but there also exists an alternative synthesis route for CDP-diacylglycerol that takes place in the endoplasmic reticulum. This second route may supplement this pathway. All membrane-localized enzymes are coloured dark green in the image. First, dihydroxyacetone phosphate (or glycerone phosphate) from glycolysis is used by the cytosolic enzyme glycerol-3-phosphate dehydrogenase [NAD(+)] to synthesize sn-glycerol 3-phosphate. Second, the mitochondrial outer membrane enzyme glycerol-3-phosphate acyltransferase esterifies an acyl-group to the sn-1 position of sn-glycerol 3-phosphate to form 1-acyl-sn-glycerol 3-phosphate (lysophosphatidic acid or LPA). Third, the enzyme 1-acyl-sn-glycerol-3-phosphate acyltransferase converts LPA into phosphatidic acid (PA or 1,2-diacyl-sn-glycerol 3-phosphate) by esterifying an acyl-group to the sn-2 position of the glycerol backbone. PA is then transferred to the inner mitochondrial membrane to continue cardiolipin synthesis. Fourth, magnesium-dependent phosphatidate cytidylyltransferase catalyzes the conversion of PA into CDP-diacylglycerol. Fifth, CDP-diacylglycerol--glycerol-3-phosphate 3-phosphatidyltransferase synthesizes phosphatidylglycerophosphate (PGP). Sixth, phosphatidylglycerophosphatase and protein-tyrosine phosphatase dephosphorylates PGP to form phosphatidylglycerol (PG). Last, cardiolipin synthase catalyzes the synthesis of cardiolipin by transferring a phosphatidyl group from a second CDP-diacylglycerol to PG. It requires a divalent metal cation cofactor.

## Proteins
Glycerol-3-phosphate dehydrogenase [NAD(+)], cytoplasmic (GPD1, P21695); 1-Acyl-sn-glycerol-3-phosphate acyltransferase epsilon (AGPAT5, Q9NUQ2); Phosphatidate cytidylyltransferase 2 (CDS2, O95674); CDP-diacylglycerol--glycerol-3-phosphate 3-phosphatidyltransferase, mitochondrial (PGS1, Q32NB8); Phosphatidylglycerophosphatase and protein-tyrosine phosphatase 1 (PTPMT1, Q8WUK0); Cardiolipin synthase (CRLS1, Q9UJA2); Glycerol-3-phosphate acyltransferase

## Genes in the diagram
GPAM

## Metabolites
CDP-DG(20:0/22:0); Coenzyme A; Cytidine monophosphate; Cytidine triphosphate; Dihydroxyacetone phosphate; Glycerol 3-phosphate; Hydrogen Ion; Isotridecanoyl-CoA; LysoPA(i-13:0/0:0); NAD; NADH; Pentadecanoyl-CoA; PG(16:0/16:0); Phosphate; Pyrophosphate; Water

## Reactions among these elements
1. Dihydroxyacetone phosphate + NADH => Glycerol 3-phosphate + NAD; enzyme: Glycerol-3-phosphate dehydrogenase [NAD(+)], cytoplasmic (GPD1)
2. Isotridecanoyl-CoA + Glycerol 3-phosphate => Coenzyme A + LysoPA(i-13:0/0:0); enzyme: Glycerol-3-phosphate acyltransferase (GPAM)

## References
PMID 16678169, PMID 21173190, PMID 22409430, PMID 18238778, PMID 24549054, PMID 7772607, PMID 14702039, PMID 17974005